SRR9220105.asm1 (Gibbons-Lab/2021_microbiome_course_data): Nucleotide Salvage Pathway
Organism: an organism or community that the file does not name
150 reactions and 127 genes.
The model file names no subsystems; reactions are grouped by the subsystem or pathway that their identifiers have in BiGG, VMH, KEGG or MetaCyc, so a group may be only a fragment of its pathway.

- 2',3'-Cyclic UMP + H2O -> 3 UMP + H+ in the periplasm. 2',3'-cyclic-nucleotide phosphodiesterase (UMP) (periplasm) (EC 3.1.4.16), encoded by k141_276_48.
- 3 UMP + H2O -> Phosphate + Uridine in the periplasm. 3'-nucleotidase (UMP) (periplasm) (EC 3.1.3.6), encoded by k141_276_48 or k141_77_113.
- 2',3'-Cyclic CMP + H2O -> 3 CMP + H+ in the periplasm. 2',3'-cyclic-nucleotide phosphodiesterase (CMP) (periplasm) (EC 3.1.4.16), encoded by k141_276_48.
- 3 CMP + H2O -> Cytidine + Phosphate in the periplasm. 3'-nucleotidase (CMP) (periplasm) (EC 3.1.3.6), encoded by k141_276_48 or k141_398_80 or k141_77_113.
- 2',3'-Cyclic AMP + H2O -> 3 AMP + H+ in the periplasm. 2',3'-cyclic-nucleotide phosphodiesterase (AMP) (periplasm) (EC 3.1.4.16), encoded by k141_276_48.
- 3 AMP + H2O -> Adenosine + Phosphate in the periplasm. 3'-nucleotidase (AMP) (periplasm) (EC 3.1.3.6), encoded by k141_276_48 or k141_398_80 or k141_77_113.
- 2',3'-Cyclic GMP + H2O -> Guanosine 3 phosphate + H+ in the periplasm. 2',3'-cyclic-nucleotide phosphodiesterase (GMP) (periplasm) (EC 3.1.4.16), encoded by k141_276_48.
- Guanosine 3 phosphate + H2O -> Guanosine + Phosphate in the periplasm. 3'-nucleotidase (GMP) (periplasm) (EC 3.1.3.6), encoded by k141_276_48 or k141_77_113.
- AMP + ATP <-> 2 ADP in the cytosol. Adenylate kinase (EC 2.7.4.3), encoded by k141_77_24.
- AMP + GTP <-> ADP + GDP in the cytosol. Adentylate kinase (GTP) (EC 2.7.4.10, 2.7.4.4), encoded by k141_77_24.
- ATP -> CAMP + Diphosphate in the cytosol. Adenylate cyclase (EC 4.6.1.1), encoded by k141_160_115 or k141_335_46.
- CAMP + H2O -> AMP + H+ in the cytosol. 3',5'-cyclic-nucleotide phosphodiesterase (EC 3.1.4.17, 3.1.4.53), encoded by k141_420_147 or k141_82_5.
- AMP + H2O -> Adenine + Alpha-D-Ribose 5-phosphate in the cytosol. AMP nucleosidase (EC 3.2.2.4), encoded by k141_5_9.
- Adenine + H2O + H+ -> Hypoxanthine + Ammonium in the cytosol. Adenine deaminase (EC 3.5.4.2), encoded by k141_160_111.
- H2O + Hypoxanthine + NAD+ -> H+ + NADH + Xanthine in the cytosol. Hypoxanthine dehydrogenase (EC 1.17.1.4), encoded by k141_279_18 or k141_279_24 or k141_279_31 or k141_279_33 or (k141_279_19 and k141_279_31) or (k141_279_31 and k141_279_33) or (k141_279_32 and k141_279_33) or (k141_279_32 and k141_77_204) or (k141_279_31 and k141_279_32 and k141_279_33).
- Phosphate + Xanthosine <-> Alpha-D-Ribose 1-phosphate + Xanthine in the cytosol. Purine-nucleoside phosphorylase (Xanthosine) (EC 2.4.2.-, 2.4.2.1), encoded by k141_250_204 or k141_399_178.
- Adenosine + Phosphate <-> Adenine + Alpha-D-Ribose 1-phosphate in the cytosol. Purine-nucleoside phosphorylase (Adenosine) (EC 2.4.2.1), encoded by k141_250_204 or k141_399_178.
- Adenine + 5-Phospho-alpha-D-ribose 1-diphosphate -> AMP + Diphosphate in the cytosol. Adenine phosphoribosyltransferase (EC 2.4.2.7, 2.4.2.8), encoded by k141_250_68 or k141_77_29.
- Deoxyadenosine + Phosphate <-> 2-Deoxy-D-ribose 1-phosphate + Adenine in the cytosol. Purine-nucleoside phosphorylase (Deoxyadenosine) (EC 2.4.2.1), encoded by k141_250_204 or k141_399_178.
- Deoxyuridine + Phosphate <-> 2-Deoxy-D-ribose 1-phosphate + Uracil in the cytosol. Deoxyuridine phosphorylase (EC 2.4.2.1, 2.4.2.2, 2.4.2.3, 2.4.2.4), encoded by k141_250_204 or k141_250_206 or k141_335_18 or k141_399_178.
- Deoxyguanosine + Phosphate <-> 2-Deoxy-D-ribose 1-phosphate + Guanine in the cytosol. Purine-nucleoside phosphorylase (Deoxyguanosine) (EC 2.4.2.1, 2.4.2.4), encoded by k141_250_204 or k141_399_178.
- Deoxyinosine + Phosphate <-> 2-Deoxy-D-ribose 1-phosphate + Hypoxanthine in the cytosol. Purine-nucleoside phosphorylase (Deoxyinosine) (EC 2.4.2.1, 2.4.2.4), encoded by k141_250_204 or k141_399_178.
- Phosphate + Thymidine <-> 2-Deoxy-D-ribose 1-phosphate + Thymine in the cytosol. Thymidine phosphorylase (EC 2.4.2.2, 2.4.2.4), encoded by k141_250_206 or k141_399_178.
- Hypoxanthine + 5-Phospho-alpha-D-ribose 1-diphosphate -> IMP + Diphosphate in the cytosol. Hypoxanthine phosphoribosyltransferase (Hypoxanthine) (EC 2.4.2.8), encoded by k141_250_68 or k141_77_269.
- H2O + IMP -> Inosine + Phosphate in the cytosol. 5'-nucleotidase (IMP) (EC 3.1.3.5, 3.1.3.99), encoded by k141_398_80 or k141_459_93 or k141_56_124 or k141_77_18.
- H2O + Inosine -> Hypoxanthine + D-Ribose in the cytosol. Inosine hydrolase (EC 3.2.2.1, 3.2.2.2, 3.2.2.8), encoded by k141_250_159 or k141_401_213 or k141_81_100.
- Inosine + Phosphate <-> Hypoxanthine + Alpha-D-Ribose 1-phosphate in the cytosol. Purine-nucleoside phosphorylase (Inosine) (EC 2.4.2.1, 2.4.2.15), encoded by k141_250_204 or k141_399_178.
- Guanosine + Phosphate <-> Guanine + Alpha-D-Ribose 1-phosphate in the cytosol. Purine-nucleoside phosphorylase (Guanosine) (EC 2.4.2.1, 2.4.2.15), encoded by k141_250_204 or k141_399_178.
- Guanine + H2O + H+ -> Ammonium + Xanthine in the cytosol. Guanine deaminase (EC 3.5.4.3), encoded by k141_279_16 or k141_399_29.
- H2O + NAD+ + Xanthine -> H+ + NADH + Urate in the cytosol. Xanthine dehydrogenase (EC 1.17.1.4), encoded by k141_279_18 or k141_279_24 or k141_279_31 or k141_77_202 or (k141_279_19 and k141_279_31) or (k141_279_31 and k141_279_33) or (k141_279_32 and k141_279_33) or (k141_279_32 and k141_77_204) or (k141_279_31 and k141_279_32 and k141_279_33).
- 5-Phospho-alpha-D-ribose 1-diphosphate + Xanthine -> Diphosphate + Xanthosine 5'-phosphate in the cytosol. Xanthine phosphoribosyltransferase (EC 2.4.2.22, 2.4.2.8), encoded by k141_250_68 or k141_77_269.
- H2O + Xanthosine 5'-phosphate -> Phosphate + Xanthosine in the cytosol. 5'-nucleotidase (XMP) (EC 3.1.3.5), encoded by k141_276_48 or k141_398_80 or k141_459_93 or k141_77_18.
- H2O + Xanthosine -> D-Ribose + Xanthine in the cytosol. Xanthosine hydrolase (EC 3.2.2.1), encoded by k141_250_159 or k141_401_213 or k141_81_100.
- Guanine + 5-Phospho-alpha-D-ribose 1-diphosphate -> GMP + Diphosphate in the cytosol. Guanine phosphoribosyltransferase (EC 2.4.2.22, 2.4.2.7, 2.4.2.8), encoded by k141_250_68 or k141_77_269 or k141_77_29.
- ATP + GMP <-> ADP + GDP in the cytosol. Guanylate kinase (GMP:ATP) (EC 2.7.4.8), encoded by k141_160_92.
- GMP + H2O -> Guanosine + Phosphate in the cytosol. 5'-nucleotidase (GMP) (EC 3.1.3.5), encoded by k141_276_48 or k141_398_80 or k141_459_93 or k141_56_124 or k141_77_18 or k141_77_260 or k141_81_113.
- ATP + Guanosine -> ADP + GMP + H+ in the cytosol. Guanosine kinase (EC 2.7.1.73), encoded by k141_77_21.
- Phosphate + Uridine <-> Alpha-D-Ribose 1-phosphate + Uracil in the cytosol. Pyrimidine-nucleoside phosphorylase (uracil) (EC 2.4.2.2, 2.4.2.3), encoded by k141_250_206 or k141_335_18.
- 5,6-dihydrouracil + NAD+ <-> H+ + NADH + Uracil in the cytosol. Dihydrouracil dehydrogenase (NAD) (EC 1.3.1.1), encoded by k141_401_228 or k141_401_229 or (k141_401_228 and k141_401_229).
- H+ + NADH + O2 + Uracil -> NAD+ + Ureidoacrylate peracid in the cytosol. Pyrimidine oxygenase, encoded by k141_401_365 or (k141_401_365 and k141_401_370).
- H2O + Ureidoacrylate peracid -> Carbamate + H+ + Peroxyaminoacrylate in the cytosol. Peroxyureidoacrylate hydrolase (EC 3.5.1.110), encoded by k141_401_369.
- Carbamate + 2 H+ -> CO2 + Ammonium in the cytosol. Carbamate deaminase (EC 3.5.1.110, 4.2.1.104), spontaneous (no gene).
- NADH + Peroxyaminoacrylate -> 3-Aminoacrylate + H2O + NAD+ in the cytosol. Peroxyaminoacrylate reductase, encoded by k141_401_368.
- 3-Aminoacrylate + H2O + H+ -> Malonate semialdehyde + Ammonium in the cytosol. 3-aminoacrylate hydrolase (EC 3.5.1.-), encoded by k141_401_367.
- 5-Phospho-alpha-D-ribose 1-diphosphate + Uracil -> Diphosphate + UMP in the cytosol. Uracil phosphoribosyltransferase (EC 2.4.2.9), encoded by k141_399_91.
- H2O + UMP -> Phosphate + Uridine in the cytosol. 5'-nucleotidase (UMP) (EC 3.1.3.5), encoded by k141_250_215 or k141_276_48 or k141_398_80 or k141_459_93 or k141_77_18 or k141_81_113.
- ATP + Uridine -> ADP + H+ + UMP in the cytosol. Uridine kinase  ATPUridine (EC 2.7.1.213, 2.7.1.48), encoded by k141_5_77.
- ATP + UMP <-> ADP + UDP in the cytosol. UMP kinase (EC 2.7.4.14, 2.7.4.22, 2.7.4.4), encoded by k141_250_24 or k141_250_60 or k141_401_270 or (k141_250_24 and k141_401_270).
- GTP + Uridine -> GDP + H+ + UMP in the cytosol. Uridine kinase (GTP:Uridine) (EC 2.7.1.48), encoded by k141_5_77.
- ATP + Inosine -> ADP + H+ + IMP in the cytosol. Insosine kinase (EC 2.7.1.73), encoded by k141_77_21.
- 2 ATP + H+ -> P1,P4-Bis(5'-adenosyl) tetraphosphate + Diphosphate in the cytosol. Ap4A synthetase (EC 2.7.7), encoded by k141_11_145 or k141_276_138 or k141_279_9.
- P1,P4-Bis(5'-adenosyl) tetraphosphate + H2O -> 2 ADP + 2 H+ in the cytosol. Ap4A hydrolase (EC 3.6.1.41), encoded by k141_250_139.
- ATP + H2O + H+ -> ITP + Ammonium in the cytosol. ATP amine hydrolysis (spontaneous) (EC 3.5.4.17, 3.5.4.18), spontaneous (no gene).
- AMP + ITP <-> ADP + IDP in the cytosol. Adentylate kinase (ITP), encoded by k141_77_24.
- H2O + ITP -> H+ + IDP + Phosphate in the cytosol. Nucleoside-triphosphatase (ITP) (EC 3.6.1.5), encoded by k141_250_194 or k141_276_105.
- H2O + ITP -> H+ + IMP + Diphosphate in the cytosol. Nucleoside triphosphate pyrophosphorylase (itp) (EC 3.6.1.-, 3.6.1.8, 3.6.1.9), encoded by k141_398_41 or k141_420_58.
- Cytosine + H2O + H+ -> Ammonium + Uracil in the cytosol. Cytosine deaminase (EC 3.5.4.1), encoded by k141_399_29 or k141_77_152.
- ATP + CMP <-> ADP + CDP in the cytosol. Cytidylate kinase (CMP) (EC 2.7.4.14, 2.7.4.25), encoded by k141_250_60 or k141_401_270.
- CDP + H2O -> CMP + H+ + Phosphate in the cytosol. CDP phosphohydrolase (EC 3.6.1.5, 3.6.1.6), encoded by k141_160_61.
- ATP + CDP <-> ADP + CTP in the cytosol. Nucleoside-diphosphate kinase (ATP:CDP) (EC 2.7.4.6), encoded by k141_301_32 or k141_399_70 or k141_77_24.
- CTP + H2O -> CDP + H+ + Phosphate in the cytosol. Nucleoside-triphosphatase (CTP) (EC 3.6.1.15, 3.6.1.5), encoded by k141_160_87 or k141_276_105.
- CDP + H+ + Phosphoenolpyruvate -> CTP + Pyruvate in the cytosol. Pyruvate kinase(4) (EC 2.7.1.40), encoded by k141_278_152 or k141_301_32.
- CTP + H2O -> CMP + H+ + Diphosphate in the cytosol. Nucleoside triphosphate pyrophosphorylase (ctp) (EC 3.6.1.65, 3.6.1.8, 3.6.1.9), encoded by k141_278_55 or k141_398_41.
- CTP + Reduced thioredoxin -> DCTP + H2O + Oxidized thioredoxin in the cytosol. Ribonucleoside triphosphate reductase  CTP (EC 1.17.4.2), encoded by k141_276_26 or k141_335_68.
- DCTP + H2O + H+ -> DUTP + Ammonium in the cytosol. DCTP deaminase (EC 3.5.4.13), encoded by k141_5_76.
- DUTP + H2O -> DUMP + H+ + Diphosphate in the cytosol. DUTP diphosphatase (EC 3.6.1.-, 3.6.1.23, 3.6.1.9), encoded by k141_160_84 or k141_398_41 or k141_401_129.
- DUMP + H2O -> Deoxyuridine + Phosphate in the cytosol. 5'-nucleotidase (dUMP) (EC 3.1.3.5, 3.1.3.89), encoded by k141_250_215 or k141_276_48 or k141_398_80 or k141_401_92 or k141_77_260.
- ATP + Deoxyuridine -> ADP + DUMP + H+ in the cytosol. Deoxyuridine kinase (ATP:Deoxyuridine) (EC 2.7.1.145, 2.7.1.21), encoded by k141_11_8.
- DUMP + 5,10-Methylenetetrahydrofolate -> 7,8-Dihydrofolate + DTMP in the cytosol. Thymidylate synthase (EC 2.1.1.45), encoded by k141_279_83.
- ATP + DTMP <-> ADP + DTDP in the cytosol. DTMP kinase (EC 2.7.4.12, 2.7.4.13, 2.7.4.9), encoded by k141_401_443.
- ATP + DTDP <-> ADP + DTTP in the cytosol. Nucleoside-diphosphate kinase (ATP:dTDP) (EC 2.7.4.6), encoded by k141_399_70 or k141_77_24.
- DTTP + H2O -> DTMP + H+ + Diphosphate in the cytosol. Nucleoside triphosphate pyrophosphorylase (dttp) (EC 3.6.1.19, 3.6.1.9), encoded by k141_398_41 or k141_401_129 or k141_420_352.
- DTMP + H2O -> Phosphate + Thymidine in the cytosol. 5'-nucleotidase (dTMP) (EC 3.1.3.35, 3.1.3.5, 3.1.3.89), encoded by k141_250_215 or k141_276_48 or k141_398_80 or k141_401_92 or k141_459_93 or k141_77_260.
- ATP + Thymidine -> ADP + DTMP + H+ in the cytosol. Thymidine kinase (ATP:thymidine) (EC 2.7.1.145, 2.7.1.21), encoded by k141_11_8.
- DTDP + H+ + Phosphoenolpyruvate -> DTTP + Pyruvate in the cytosol. RE2954, encoded by k141_278_152.
- ATP + DUMP <-> ADP + DUDP in the cytosol. Uridylate kinase (dUMP) (EC 2.7.4.13, 2.7.4.4, 2.7.4.9), encoded by k141_250_24 or k141_401_270 or k141_401_443.
- ATP + DUDP <-> ADP + DUTP in the cytosol. Nucleoside-diphosphate kinase (ATP:dUDP) (EC 2.7.4.6), encoded by k141_399_70 or k141_77_24.
- ATP + DCDP <-> ADP + DCTP in the cytosol. Nucleoside-diphosphate kinase (ATP:dCDP) (EC 2.7.4.6), encoded by k141_399_70 or k141_77_24.
- DCTP + H2O -> DCMP + H+ + Diphosphate in the cytosol. Nucleoside triphosphate pyrophosphorylase (dctp) (EC 3.6.1.12, 3.6.1.65, 3.6.1.9), encoded by k141_278_55 or k141_398_41 or k141_401_129.
- ATP + DCMP <-> ADP + DCDP in the cytosol. Cytidylate kinase (dCMP) (EC 2.7.4.13, 2.7.4.14, 2.7.4.25), encoded by k141_401_270.
- DCMP + H2O -> Deoxycytidine + Phosphate in the cytosol. 5'-nucleotidase (dCMP) (EC 3.1.3.5, 3.1.3.89), encoded by k141_276_48 or k141_398_80 or k141_401_92 or k141_459_93 or k141_77_260.
- Deoxycytidine + H2O + H+ -> Deoxyuridine + Ammonium in the cytosol. Deoxycytidine deaminase (EC 3.5.4.5), encoded by k141_401_232.
- CTP + Flavodoxin (reduced) - obsolete -> DCTP + Flavodoxin (oxidized) - obsolete + H2O in the cytosol. Ribonucleoside-triphosphate reductase (CTP) (flavodoxin), encoded by (k141_276_26 and k141_279_4) or (k141_276_26 and k141_81_123) or (k141_276_26 and k141_276_27 and k141_279_4 and k141_459_74) or (k141_276_26 and k141_276_27 and k141_459_74 and k141_81_123).
- CDP + Reduced thioredoxin -> DCDP + H2O + Oxidized thioredoxin in the cytosol. Ribonucleoside-diphosphate reductase (CDP) (EC 1.17.4.1), encoded by k141_335_68 or k141_399_6 or (k141_335_68 and k141_401_143) or (k141_398_145 and k141_398_146) or (k141_399_6 and k141_401_143) or (k141_401_142 and k141_401_143) or (k141_401_143 and k141_77_5) or (k141_335_68 and k141_401_142 and k141_401_143) or (k141_398_145 and k141_398_146 and k141_398_147) or (k141_399_6 and k141_401_142 and k141_401_143).
- CDP + Glutaredoxin (reduced) -> DCDP + Glutaredoxin (oxidized) + H2O in the cytosol. Ribonucleoside-diphosphate reductase (CDP) (glutaredoxin), encoded by k141_301_53 or (k141_160_57 and k141_398_145 and k141_398_146) or (k141_301_53 and k141_398_145 and k141_398_146) or (k141_398_145 and k141_398_146 and k141_401_410) or (k141_398_145 and k141_398_146 and k141_5_213).
- 2 GTP -> Cyclic diguanosine monophosphate + 2 Diphosphate in the cytosol. Diguanylate cyclase, encoded by k141_11_117 or k141_11_61 or k141_278_257 or k141_278_82 or k141_278_83 or k141_278_90 or k141_301_138 or k141_301_159 or k141_301_166 or k141_301_167 or k141_5_78 or k141_76_2 or k141_77_111 or k141_82_4.
- GTP + 2 H2O -> GMP + 2 H+ + 2 Phosphate in the cytosol. GTP diphosphohydrolase (EC 3.6.1.5), encoded by k141_160_94.
- GTP + H2O + H+ -> Ammonium + XTP in the cytosol. GTP amine hydrolysis (spontaneous), spontaneous (no gene).
- H2O + XTP -> H+ + Diphosphate + Xanthosine 5'-phosphate in the cytosol. Nucleoside triphosphate pyrophosphorylase (xtp) (EC 3.6.1.-, 3.6.1.66), encoded by k141_398_41 or k141_420_58.
- GTP -> 3',5'-Cyclic GMP + Diphosphate in the cytosol. Guanylate cyclase (EC 4.6.1.1, 4.6.1.2), encoded by k141_11_117 or k141_11_61 or k141_398_187 or k141_76_2.
- 3',5'-Cyclic GMP + H2O -> GMP + H+ in the cytosol. 3',5'-cyclic-nucleotide phosphodiesterase (EC 3.1.4.17, 3.1.4.35), encoded by k141_11_61 or k141_401_488 or k141_5_78 or k141_82_5.
- 5-Phosphoguanylyl(3->5)guanosine + H2O -> 2 GMP + H+ in the cytosol. Linear diguanylate phosphodiesterase, encoded by k141_11_61.
- GDP + H2O -> GMP + H+ + Phosphate in the cytosol. Nucleoside diphosphatase  GDP (EC 3.6.1.42, 3.6.1.5, 3.6.1.6), encoded by k141_160_61 or k141_401_479.
- H2O + UDP -> H+ + Phosphate + UMP in the cytosol. Nucleoside diphosphatase  UDP (EC 3.1.3.2, 3.6.1.5, 3.6.1.6, 3.6.1.9), encoded by k141_160_61.
- ATP + GDP <-> ADP + GTP in the cytosol. Nucleoside-diphosphate kinase (ATP:GDP) (EC 2.7.4.6), encoded by k141_301_32 or k141_399_70 or k141_77_24.
- ATP + UDP <-> ADP + UTP in the cytosol. Nucleoside-diphosphate kinase (ATP:UDP) (EC 2.7.4.6), encoded by k141_399_70 or k141_77_24.
- H2O + UTP -> H+ + Diphosphate + UMP in the cytosol. Nucleoside triphosphate pyrophosphorylase (utp) (EC 3.6.1.8, 3.6.1.9), encoded by k141_398_41 or k141_420_352.
- Reduced thioredoxin + UTP -> DUTP + H2O + Oxidized thioredoxin in the cytosol. Ribonucleoside triphosphate reductase  UTP (EC 1.17.4.2), encoded by k141_276_26 or k141_335_68.
- Flavodoxin (reduced) - obsolete + UTP -> DUTP + Flavodoxin (oxidized) - obsolete + H2O in the cytosol. Ribonucleoside-triphosphate reductase (UTP) (flavodoxin), encoded by (k141_276_26 and k141_279_4) or (k141_276_26 and k141_81_123) or (k141_276_26 and k141_276_27 and k141_279_4 and k141_459_74) or (k141_276_26 and k141_276_27 and k141_459_74 and k141_81_123).
- ATP + H+ + Nicotinate D-ribonucleotide <-> Deamino-NAD+ + Diphosphate in the cytosol. Nicotinate-nucleotide adenylyltransferase (EC 2.7.7.1, 2.7.7.18), encoded by k141_81_88.
- H2O + Xanthosine 5'-phosphate -> Phosphate + Xanthosine in the periplasm. 5'-nucleotidase (XMP) (EC 3.1.3.5), encoded by k141_276_225 or k141_77_18.
- H2O + IMP -> Inosine + Phosphate in the periplasm. 5'-nucleotidase (IMP) (EC 3.1.3.5, 3.1.3.99), encoded by k141_276_225 or k141_77_18.
- DIMP C10H12N4O7P + H2O -> Deoxyinosine + Phosphate in the periplasm. 5'-nucleotidase (dIMP) (periplasm), encoded by k141_276_225 or k141_77_18.
- DUMP + H2O -> Deoxyuridine + Phosphate in the periplasm. 5'-nucleotidase (dUMP) (EC 3.1.3.5, 3.1.3.89), encoded by k141_276_225 or k141_77_18.
- H2O + UMP -> Phosphate + Uridine in the periplasm. 5'-nucleotidase (UMP) (EC 3.1.3.5), encoded by k141_276_225 or k141_77_113 or k141_77_18.
- DCMP + H2O -> Deoxycytidine + Phosphate in the periplasm. 5'-nucleotidase (dCMP) (EC 3.1.3.5, 3.1.3.89), encoded by k141_276_225 or k141_77_18.
- CMP + H2O -> Cytidine + Phosphate in the cytosol. 5'-nucleotidase (CMP) (EC 3.1.3.5, 3.1.3.91), encoded by k141_276_48 or k141_398_80 or k141_459_93 or k141_77_18 or k141_81_113.
- Cytidine + H2O + H+ -> Ammonium + Uridine in the cytosol. Cytidine deaminase (EC 3.5.4.5), encoded by k141_401_232.
- ATP + Cytidine -> ADP + CMP + H+ in the cytosol. ATP:cytidine 5'-phosphotransferase (EC 2.7.1.213, 2.7.1.48), encoded by k141_5_77.
- Cytidine + GTP -> CMP + GDP + H+ in the cytosol. Cytidine kinase (GTP) (EC 2.7.1.213, 2.7.1.48), encoded by k141_5_77.
- CMP + H2O -> Cytidine + Phosphate in the periplasm. 5'-nucleotidase (CMP) (EC 3.1.3.5, 3.1.3.91), encoded by k141_276_225 or k141_77_113 or k141_77_18.
- DTMP + H2O -> Phosphate + Thymidine in the periplasm. 5'-nucleotidase (dTMP) (EC 3.1.3.35, 3.1.3.5, 3.1.3.89), encoded by k141_276_225 or k141_77_18.
- DAMP + H2O -> Deoxyadenosine + Phosphate in the periplasm. 5'-nucleotidase (dAMP) (EC 3.1.3.5, 3.1.3.89), encoded by k141_276_225 or k141_77_18.
- AMP + H2O -> Adenosine + Phosphate in the cytosol. 5'-nucleotidase (AMP) (EC 3.1.3.5), encoded by k141_276_48 or k141_398_80 or k141_459_93 or k141_56_124 or k141_77_18 or k141_77_260 or k141_81_113.
- Adenosine + H2O + H+ -> Inosine + Ammonium in the cytosol. Adenosine deaminase (EC 3.5.4.4), encoded by k141_301_85 or k141_399_29.
- Adenosine + ATP -> ADP + AMP + H+ in the cytosol. Adenosine kinase (EC 2.7.1.20, 2.7.1.74), encoded by k141_278_69 or k141_401_35 or k141_77_24.
- AMP + H2O -> Adenosine + Phosphate in the periplasm. 5'-nucleotidase (AMP) (EC 3.1.3.5), encoded by k141_276_225 or k141_77_113 or k141_77_18.
- DGMP + H2O -> Deoxyguanosine + Phosphate in the periplasm. 5'-nucleotidase (dGMP) (EC 3.1.3.5, 3.1.3.89), encoded by k141_276_225 or k141_77_18.
- GMP + H2O -> Guanosine + Phosphate in the periplasm. 5'-nucleotidase (GMP) (EC 3.1.3.5), encoded by k141_276_225 or k141_77_113 or k141_77_18.
- GTP + H2O -> GDP + H+ + Phosphate in the cytosol. Nucleoside-triphosphatase (GTP) (EC 3.6.1.15, 3.6.1.5, 3.6.5.1, 3.6.5.2, 3.6.5.3, 3.6.5.4, 3.6.5.5, 3.6.5.6), encoded by k141_160_37 or k141_250_246 or k141_276_105 or k141_276_96 or k141_398_98 or k141_401_201 or k141_420_19 or k141_56_183 or (k141_420_58 and k141_442_1 and k141_56_183).
- GTP + H2O -> GDP + H+ + Phosphate in the periplasm. Nucleoside-triphosphatase (GTP) (periplasm) (EC 3.6.1.15, 3.6.1.5, 3.6.5.1, 3.6.5.2, 3.6.5.3, 3.6.5.4, 3.6.5.5, 3.6.5.6), encoded by k141_401_340.
- GTP + H2O -> GMP + H+ + Diphosphate in the cytosol. Nucleoside triphosphate pyrophosphorylase (gtp) (EC 3.6.1.-, 3.6.1.8, 3.6.1.9), encoded by k141_250_92 or k141_398_41 or (k141_398_145 and k141_398_146).
- ATP + H2O -> AMP + H+ + Diphosphate in the cytosol. Nucleoside triphosphate pyrophosphorylase (atp) (EC 3.6.1.8, 3.6.1.9), encoded by k141_398_41 or k141_401_265.
- GTP + H2O -> Guanosine + Inorganic triphosphate in the cytosol. Nucleoside triphosphate tripolyhydrolase, encoded by k141_250_33.
- H+ + Phosphoenolpyruvate + UDP -> Pyruvate + UTP in the cytosol. Pyruvate kinase(2) (EC 2.7.1.40), encoded by k141_278_152 or k141_301_32.
- GDP + H+ + Phosphoenolpyruvate -> GTP + Pyruvate in the cytosol. Pyruvate kinase(3) (EC 2.7.1.40), encoded by k141_278_152 or k141_301_32.
- ADP + Reduced thioredoxin -> DADP + H2O + Oxidized thioredoxin in the cytosol. Ribonucleoside-diphosphate reductase (ADP) (EC 1.17.4.1), encoded by k141_335_68 or k141_399_6 or (k141_335_68 and k141_401_143) or (k141_398_145 and k141_398_146) or (k141_399_6 and k141_401_143) or (k141_401_142 and k141_401_143) or (k141_401_143 and k141_77_5) or (k141_335_68 and k141_401_142 and k141_401_143) or (k141_398_145 and k141_398_146 and k141_398_147) or (k141_399_6 and k141_401_142 and k141_401_143).
- ATP + DAMP <-> ADP + DADP in the cytosol. Deoxyadenylate kinase (EC 2.7.4.11, 2.7.4.13, 2.7.4.3), encoded by k141_77_24.
- ATP + DADP <-> ADP + DATP in the cytosol. Nucleoside-diphosphate kinase (ATP:dADP) (EC 2.7.4.6), encoded by k141_399_70 or k141_77_24.
- DATP + H2O + H+ -> DITP(4-) + Ammonium in the cytosol. DATP amine hydrolysis (spontaneous), spontaneous (no gene).
- DITP(4-) + H2O -> DIDP; 2'-deoxyinosine-5'-diphosphate(3-) + H+ + Phosphate in the cytosol. Nucleoside-triphosphatase (dITP), encoded by k141_250_194 or k141_420_58.
- DITP(4-) + H2O -> DIMP C10H12N4O7P + H+ + Diphosphate in the cytosol. Nucleoside triphosphate pyrophosphorylase (ditp) (EC 3.6.1.-, 3.6.1.66), encoded by k141_398_41 or k141_420_58.
- DIMP C10H12N4O7P + H2O -> Deoxyinosine + Phosphate in the cytosol. 5'-nucleotidase (dIMP), encoded by k141_398_80 or k141_401_92 or k141_56_124 or k141_77_260.
- DATP + H2O -> DAMP + H+ + Diphosphate in the cytosol. Nucleoside triphosphate pyrophosphorylase (datp) (EC 3.6.1.19, 3.6.1.9), encoded by k141_278_178 or k141_398_41.
- DAMP + H2O -> Deoxyadenosine + Phosphate in the cytosol. 5'-nucleotidase (dAMP) (EC 3.1.3.5, 3.1.3.89), encoded by k141_276_48 or k141_398_80 or k141_401_92 or k141_459_93 or k141_77_260.
- Deoxyadenosine + H2O + H+ -> Deoxyinosine + Ammonium in the cytosol. Deoxyadenosine deaminase (EC 3.5.4.4), encoded by k141_301_85 or k141_399_29.
- ADP + Glutaredoxin (reduced) -> DADP + Glutaredoxin (oxidized) + H2O in the cytosol. Ribonucleoside-diphosphate reductase (ADP) (glutaredoxin), encoded by k141_301_53 or (k141_160_57 and k141_398_145 and k141_398_146) or (k141_301_53 and k141_398_145 and k141_398_146) or (k141_398_145 and k141_398_146 and k141_401_410) or (k141_398_145 and k141_398_146 and k141_5_213).
- GDP + Reduced thioredoxin -> DGDP + H2O + Oxidized thioredoxin in the cytosol. Ribonucleoside-diphosphate reductase (GDP) (EC 1.17.4.1), encoded by k141_335_68 or k141_399_6 or (k141_335_68 and k141_401_143) or (k141_398_145 and k141_398_146) or (k141_399_6 and k141_401_143) or (k141_401_142 and k141_401_143) or (k141_401_143 and k141_77_5) or (k141_335_68 and k141_401_142 and k141_401_143) or (k141_398_145 and k141_398_146 and k141_398_147) or (k141_399_6 and k141_401_142 and k141_401_143).
- ATP + DGMP <-> ADP + DGDP in the cytosol. Deoxyguanylate kinase (dGMP:ATP) (EC 2.7.4.12, 2.7.4.13, 2.7.4.8), encoded by k141_160_92.
- ATP + DGDP <-> ADP + DGTP in the cytosol. Nucleoside-diphosphate kinase (ATP:dGDP) (EC 2.7.4.6), encoded by k141_399_70 or k141_77_24.
- DGTP + H2O -> DGMP + H+ + Diphosphate in the cytosol. Nucleoside triphosphate pyrophosphorylase (dgtp) (EC 3.6.1.-, 3.6.1.19, 3.6.1.9), encoded by k141_250_92 or k141_398_41.
- DGMP + H2O -> Deoxyguanosine + Phosphate in the cytosol. 5'-nucleotidase (dGMP) (EC 3.1.3.5, 3.1.3.89), encoded by k141_276_48 or k141_398_80 or k141_401_92 or k141_459_93 or k141_56_124 or k141_77_260.
- DGTP + H2O -> Deoxyguanosine + Inorganic triphosphate in the cytosol. Nucleoside triphosphate tripolyhydrolase (EC 3.1.5.1), encoded by k141_250_33.
- GDP + Glutaredoxin (reduced) -> DGDP + Glutaredoxin (oxidized) + H2O in the cytosol. Ribonucleoside-diphosphate reductase (GDP) (glutaredoxin), encoded by k141_301_53 or (k141_160_57 and k141_398_145 and k141_398_146) or (k141_301_53 and k141_398_145 and k141_398_146) or (k141_398_145 and k141_398_146 and k141_401_410) or (k141_398_145 and k141_398_146 and k141_5_213).
- Reduced thioredoxin + UDP -> DUDP + H2O + Oxidized thioredoxin in the cytosol. Ribonucleoside-diphosphate reductase (UDP) (EC 1.17.4.1), encoded by k141_335_68 or k141_398_41 or k141_399_6 or (k141_335_68 and k141_401_143) or (k141_398_145 and k141_398_146) or (k141_399_6 and k141_401_143) or (k141_401_142 and k141_401_143) or (k141_401_143 and k141_77_5) or (k141_335_68 and k141_401_142 and k141_401_143) or (k141_398_145 and k141_398_146 and k141_398_147) or (k141_399_6 and k141_401_142 and k141_401_143).
- Glutaredoxin (reduced) + UDP -> DUDP + Glutaredoxin (oxidized) + H2O in the cytosol. Ribonucleoside-diphosphate reductase (UDP) (glutaredoxin), encoded by k141_301_53 or (k141_160_57 and k141_398_145 and k141_398_146) or (k141_301_53 and k141_398_145 and k141_398_146) or (k141_398_145 and k141_398_146 and k141_401_410) or (k141_398_145 and k141_398_146 and k141_5_213).
- ATP + Reduced thioredoxin -> DATP + H2O + Oxidized thioredoxin in the cytosol. Ribonucleoside triphosphate reductase  ATP (EC 1.17.4.2), encoded by k141_276_26 or k141_335_68.
- ATP + Flavodoxin (reduced) - obsolete -> DATP + Flavodoxin (oxidized) - obsolete + H2O in the cytosol. Ribonucleoside-triphosphate reductase (ATP) (flavodoxin), encoded by (k141_276_26 and k141_279_4) or (k141_276_26 and k141_81_123) or (k141_276_26 and k141_276_27 and k141_279_4 and k141_459_74) or (k141_276_26 and k141_276_27 and k141_459_74 and k141_81_123).
- GTP + Reduced thioredoxin -> DGTP + H2O + Oxidized thioredoxin in the cytosol. Ribonucleoside triphosphate reductase  GTP (EC 1.17.4.2), encoded by k141_276_26 or k141_335_68.
- Flavodoxin (reduced) - obsolete + GTP -> DGTP + Flavodoxin (oxidized) - obsolete + H2O in the cytosol. Ribonucleoside-triphosphate reductase (GTP) (flavodoxin), encoded by (k141_276_26 and k141_279_4) or (k141_276_26 and k141_81_123) or (k141_276_26 and k141_276_27 and k141_279_4 and k141_459_74) or (k141_276_26 and k141_276_27 and k141_459_74 and k141_81_123).

Genes: k141_276_48, k141_401_367, k141_77_113, k141_398_80, k141_301_85, k141_399_29, k141_160_111, k141_77_24, k141_160_115, k141_335_46, k141_278_69, k141_401_35, k141_250_68, k141_77_29, k141_5_9, k141_250_139, k141_11_145, k141_276_138, k141_279_9, k141_160_61, k141_77_152, k141_401_232, k141_5_77, k141_250_60, k141_401_270, k141_5_76, k141_160_92, k141_11_117, k141_11_61, k141_278_257, k141_278_82, k141_278_83, k141_278_90, k141_301_138, k141_301_159, k141_301_166, k141_301_167, k141_5_78, k141_76_2, k141_77_111, k141_82_4, k141_401_443, k141_401_228, k141_401_229, k141_11_8, k141_250_204, k141_250_206, k141_335_18, k141_399_178, k141_160_84, k141_398_41, k141_401_129, k141_77_21, k141_160_94, k141_398_187, k141_279_16, k141_77_269, k141_279_18, k141_279_24, k141_279_31, k141_279_33, k141_279_19, k141_279_32, k141_77_204, k141_250_159, k141_401_213, k141_81_100, k141_401_479, k141_301_32, k141_399_70, k141_81_88, k141_250_215, k141_401_92, k141_77_260, k141_459_93, k141_77_18, k141_276_225, k141_56_124, k141_81_113, k141_250_194, k141_276_105, k141_420_58, k141_160_37, k141_250_246, k141_276_96, k141_398_98, k141_401_201, k141_420_19, k141_56_183, k141_442_1, k141_401_340, k141_160_87, k141_250_92, k141_398_145, k141_398_146, k141_278_55, k141_278_178, k141_401_265, k141_420_352, k141_250_33, k141_420_147, k141_82_5, k141_401_488, k141_401_368, k141_278_152, k141_401_365, k141_401_370, k141_335_68, k141_399_6, k141_401_143, k141_401_142, k141_77_5, k141_398_147, k141_301_53, k141_160_57, k141_401_410, k141_5_213, k141_276_26, k141_279_4, k141_81_123, k141_276_27, k141_459_74, k141_279_83, k141_250_24, k141_399_91, k141_401_369, k141_77_202